Sulfur metabolism in an organism or community that the file does not name
Subsystem of S93_minglc_871_04-11-2021 (andreas-wagner-uzh/community-assembly-2022), a genome-scale metabolic model of an organism or community that the file does not name. It holds 7 reactions.
The model file names no subsystems; reactions are grouped by the subsystem or pathway that their identifiers have in BiGG, VMH, KEGG or MetaCyc, so a group may be only a fragment of its pathway.

reaction | equation | compartment | EC | gene rule | PMID
Methanethiol:oxygen oxidoreductase | H2O + O2 + MTTL <=> H2O2 + Formaldehyde + H2S | cytosol | - | - | -
L-Homocysteine hydrogen-sulfide-lyase (deaminating) | H2O + Homocysteine <=> NH3 + 2-Oxobutyrate + H2S | cytosol | - | - | -
Sulfur:oxygen oxidoreductase | H2O + O2 + S <=> Sulfite | cytosol | - | - | -
AMP,sulfite:(FAD) oxidoreductase | APS + fadh2 => FAD + AMP + Sulfite | cytosol | - | - | -
Sulfite:oxygen oxidoreductase | H2O2 + Sulfate => H2O + O2 + Sulfite | cytosol | - | - | -
Adenylylsulfate sulfohydrolase | H2O + APS => AMP + Sulfate | cytosol | - | - | -
ADP:sulfate adenylyltransferase | ADP + Sulfate => Phosphate + APS | cytosol | - | - | -